Saha2011- Genome-scale metabolic network of Zea mays (iRS1563) (LucianaMartins26/DielModels): One carbon pool by folate
Organism: Zea mays
18 reactions and 11 genes.
The model file names no subsystems; reactions are grouped by the subsystem or pathway that their identifiers have in BiGG, VMH, KEGG or MetaCyc, so a group may be only a fragment of its pathway.

1. 10-Formyltetrahydrofolate:L-methionyl-tRNA N-formyltransferase
   10-Formyltetrahydrofolate Day + L-Methionyl-tRNA Day → H+ Day + Tetrahydrofolate Day + N-Formylmethionyl-tRNA Day  (cytoplasm Day)

2. 5,6,7,8-Tetrahydrofolate:NAD+ oxidoreductase
   NADH Day + H+ Day + Dihydrofolate Day → NAD+ Day + Tetrahydrofolate Day  (cytoplasm Day)
   Genes: LOC100283204 [GRMZM2G312839]

3. 10-formyltetrahydrofolate:NADP+ oxidoreductase
   H2O Day + NADP+ Day + 10-Formyltetrahydrofolate Day ⇌ NADPH Day + CO2 Day + H+ Day + Tetrahydrofolate Day  (cytoplasm Day)
   Genes: LOC100384028 [GRMZM2G055331]

4. 5,6,7,8-Tetrahydrofolate:NADP+ oxidoreductase
   NADPH Day + H+ Day + Dihydrofolate Day → NADP+ Day + Tetrahydrofolate Day  (cytoplasm Day)
   Genes: GRMZM2G178628

5. 5,10-methylenetetrahydrofolate:NADP+ oxidoreductase
   NADP+ Day + 5,10-Methylenetetrahydrofolate Day ⇌ NADPH Day + 5,10-Methenyltetrahydrofolate Day  (cytoplasm Day)
   Genes: LOC541648 [GRMZM2G181362]

6. 5,6,7,8-Tetrahydrofolate:NADP+ oxidoreductase
   NADPH Day + 3 H+ Day + Folate Day → NADP+ Day + Tetrahydrofolate Day  (cytoplasm Day)
   Genes: LOC100284704 [GRMZM2G102404] or LOC100280755 [GRMZM2G037379]

7. rxn03005
   H2O Day + 5,10-Methenyltetrahydrofolate Day + 5'-Phosphoribosylglycinamide Day ⇌ 2 H+ Day + Tetrahydrofolate Day + 5'-Phosphoribosyl-N-formylglycinamide Day  (cytoplasm Day)
   Genes: LOC103647433 [GRMZM2G159125] and LOC100501678 [GRMZM2G133943] and LOC103630236 [GRMZM2G066485] and LOC100280155 [GRMZM2G061969] and LOC100501678 [GRMZM2G133943] and LOC100501678 [GRMZM2G133943] and LOC100280155 [GRMZM2G061969]

8. 5,6,7,8-Tetrahydrofolate:NAD+ oxidoreductase
   NADH Day + 3 H+ Day + Folate Day → NAD+ Day + Tetrahydrofolate Day  (cytoplasm Day)
   Genes: LOC542492 [GRMZM2G152757]

9. Dihydrofolate:NAD+ oxidoreductase
   NADH Day + H+ Day + Folate Day → NAD+ Day + Dihydrofolate Day  (cytoplasm Day)

10. 10-Formyltetrahydrofolate:L-methionyl-tRNA N-formyltransferase
   10-Formyltetrahydrofolate Night + L-Methionyl-tRNA Night → N-Formylmethionyl-tRNA Night + H+ Night + Tetrahydrofolate Night  (cytoplasm Night)

11. 5,6,7,8-Tetrahydrofolate:NAD+ oxidoreductase
   Dihydrofolate Night + NADH Night + H+ Night → Tetrahydrofolate Night + NAD+ Night  (cytoplasm Night)

12. 10-formyltetrahydrofolate:NADP+ oxidoreductase
   10-Formyltetrahydrofolate Night + H2O Night + NADP+ Night ⇌ NADPH Night + CO2 Night + H+ Night + Tetrahydrofolate Night  (cytoplasm Night)

13. 5,6,7,8-Tetrahydrofolate:NADP+ oxidoreductase
   NADPH Night + H+ Night + Dihydrofolate Night → NADP+ Night + Tetrahydrofolate Night  (cytoplasm Night)

14. 5,10-methylenetetrahydrofolate:NADP+ oxidoreductase
   NADP+ Night + 5,10-Methylenetetrahydrofolate Night ⇌ 5,10-Methenyltetrahydrofolate Night + NADPH Night  (cytoplasm Night)

15. 5,6,7,8-Tetrahydrofolate:NADP+ oxidoreductase
   NADPH Night + 3 H+ Night + Folate Night → NADP+ Night + Tetrahydrofolate Night  (cytoplasm Night)

16. rxn03005
   H2O Night + 5,10-Methenyltetrahydrofolate Night + 5'-Phosphoribosylglycinamide Night ⇌ 5'-Phosphoribosyl-N-formylglycinamide Night + 2 H+ Night + Tetrahydrofolate Night  (cytoplasm Night)

17. 5,6,7,8-Tetrahydrofolate:NAD+ oxidoreductase
   Folate Night + NADH Night + 3 H+ Night → NAD+ Night + Tetrahydrofolate Night  (cytoplasm Night)

18. Dihydrofolate:NAD+ oxidoreductase
   NADH Night + H+ Night + Folate Night → NAD+ Night + Dihydrofolate Night  (cytoplasm Night)

Genes: LOC100283204, LOC542492, GRMZM2G178628, LOC100284704, LOC100280755, LOC100384028, LOC541648, LOC103647433, LOC100501678, LOC103630236, LOC100280155